Path2Models BMID000000141474: Glycerophospholipid metabolism
Organism: Roseobacter denitrificans (strain ATCC 33942 / OCh 114)
22 reactions and 27 genes.
The model assigns no subsystems; reactions are grouped by the KEGG pathway of their KEGG reaction, so a group may be only a fragment of its pathway. Arrows are two-way because the pipeline did not curate directions.

1. Phosphatidylglycerophosphate phosphohydrolase, EC 3.1.3.27
   H2O + 3-(3-sn-phosphatidyl)-sn-glycerol 1-phosphate <=> sn-glycerol 3-phosphate(2-) + phosphate  (intracellular)
   Genes: RD1_2768 or MetaCyc_GJIZ_2602_MONOMER

2. acyl-CoA:sn-glycerol-3-phosphate 1-O-acyltransferase, EC 2.3.1.15
   CoA + 1-acyl-sn-glycerol 3-phosphate <=> acyl-CoA + sn-glycerol 3-phosphate(2-)  (intracellular)
   Genes: RD1_1636 or RD1_3155 or RD1_3430 or MetaCyc_GJIZ_2970_MONOMER

3. acyl-CoA:1-acyl-sn-glycerol-3-phosphate 2-O-acyltransferase, EC 2.3.1.51
   a 1,2-diacylglycerol-3-phosphate + CoA <=> 1-acyl-sn-glycerol 3-phosphate + acyl-CoA  (intracellular)
   Genes: RD1_1601 or RD1_2655

4. sn-Glycero-3-phosphoethanolamine glycerophosphohydrolase, EC 3.1.4.2, 3.1.4.46
   H2O + sn-glycero-3-phosphoethanolamine zwitterion <=> H(+) + ethanolamine + sn-glycerol 3-phosphate(2-)  (intracellular)
   Genes: RD1_0308 or RD1_1698

5. Phosphatidylethanolamine phosphatidohydrolase, EC 3.1.4.4
   H2O + sn-glycero-3-phosphoethanolamine zwitterion <=> a 1,2-diacylglycerol-3-phosphate + ethanolamine  (intracellular)
   Genes: RD1_2477

6. Phosphatidylcholine phosphatidohydrolase, EC 3.1.4.4
   H(+) + a 1,2-diacylglycerol-3-phosphate + choline <=> a 1,2-diacyl-sn-glycero-3-phosphocholine + H2O  (intracellular)
   Genes: RD1_2477 or MetaCyc_GJIZ_2336_MONOMER

7. CDP-diacylglycerol:choline O-phosphatidyltransferase, EC 2.7.8.24
   H(+) + a 1,2-diacyl-sn-glycero-3-phosphocholine + CMP <=> a CDP-diacylglycerol + choline  (intracellular)
   Genes: RD1_2077 or MetaCyc_GJIZ_1964_MONOMER

8. CTP:phosphatidate cytidyltransferase, EC 2.7.7.41
   H(+) + diphosphate(3-) + a CDP-diacylglycerol <=> H(+) + a 1,2-diacylglycerol-3-phosphate + CTP(3-)  (intracellular)
   Genes: RD1_2588 or MetaCyc_GJIZ_2440_MONOMER

9. CDP-diacylglycerol:sn-glycerol-3-phosphate 3-phosphatidyltransferase, EC 2.7.8.5
   H(+) + CMP + 3-(3-sn-phosphatidyl)-sn-glycerol 1-phosphate <=> a CDP-diacylglycerol + sn-glycerol 3-phosphate(2-)  (intracellular)
   Genes: RD1_4086 or MetaCyc_GJIZ_3848_MONOMER

10. CDP-diacylglycerol:phosphatidylglycerol 3-phosphatidyltransferase, EC 2.7.8.-, 2.7.8.5
   H(+) + CMP + a cardiolipin <=> a CDP-diacylglycerol + sn-glycerol 3-phosphate(2-)  (intracellular)
   Genes: RD1_3832 or MetaCyc_GJIZ_3611_MONOMER

11. sn-Glycerol-3-phosphate:NAD+ 2-oxidoreductase, EC 1.1.1.261, 1.1.1.8, 1.1.1.94
   H(+) + NADH(2-) + glycerone phosphate <=> sn-glycerol 3-phosphate(2-) + NAD(+)  (intracellular)
   Genes: RD1_0469

12. sn-Glycerol-3-phosphate:NADP+ 2-oxidoreductase, EC 1.1.1.261, 1.1.1.94
   H(+) + NADPH + glycerone phosphate <=> NADP(+) + sn-glycerol 3-phosphate(2-)  (intracellular)
   Genes: RD1_0469 or MetaCyc_GJIZ_440_MONOMER

13. sn-Glycerol-3-phosphate:(acceptor) 2-oxidoreductase, EC 1.1.5.3, 1.1.99.5
   H(+) + sn-glycerol 3-phosphate(2-) + FAD <=> H(+) + FADH2 + glycerone phosphate  (intracellular)
   Genes: RD1_2884 or RD1_3631

14. sn-Glycero-3-phosphocholine glycerophosphohydrolase, EC 3.1.4.2, 3.1.4.46
   H2O + L-alpha-glycerophosphocholine <=> H(+) + sn-glycerol 3-phosphate(2-) + choline  (intracellular)
   Genes: RD1_0308 or RD1_1698

15. R07390, EC 2.7.8.-
   alditol + a cardiolipin <=> 2 sn-glycerol 3-phosphate(2-)  (intracellular)
   Genes: RD1_3832 or MetaCyc_GJIZ_3611_MONOMER

16. Phosphatidylcholine 2-acylhydrolase, EC 3.1.1.4
   H(+) + fatty acid anion + 1-acylglycerophosphocholine <=> H(+) + a 1,2-diacyl-sn-glycero-3-phosphocholine + H2O  (intracellular)
   Genes: MetaCyc_GJIZ_2574_MONOMER

17. Phosphatidylcholine cholinephosphohydrolase, EC 3.1.4.3
   H(+) + choline phosphate + 1,2-diacyl-sn-glycerol <=> a 1,2-diacyl-sn-glycero-3-phosphocholine + H2O  (intracellular)

18. Phosphatidylcholine 1-acylhydrolase, EC 3.1.1.32
   H(+) + 2-acylglycerophosphocholine + fatty acid anion <=> H(+) + a 1,2-diacyl-sn-glycero-3-phosphocholine + H2O  (intracellular)

19. 1-Acyl-sn-glycero-3-phosphoethanolamine aldehydohydrolase, EC 3.1.1.5
   H2O + 1-acyl-sn-glycero-3-phosphoethanolamine <=> H(+) + sn-glycero-3-phosphoethanolamine zwitterion + fatty acid anion  (intracellular)
   Genes: RD1_1819

20. L-2-Lysophosphatidylethanolamine aldehydohydrolase, EC 3.1.1.5
   H2O + 2-acyl-sn-glycero-3-phosphoethanolamine <=> sn-glycero-3-phosphoethanolamine zwitterion + fatty acid anion  (intracellular)
   Genes: RD1_1819

21. R02744, EC 3.1.1.5
   H2O + 2-acylglycerophosphocholine <=> H(+) + L-alpha-glycerophosphocholine + fatty acid anion  (intracellular)
   Genes: RD1_1819 or MetaCyc_GJIZ_1715_MONOMER

22. 1-Acyl-sn-glycero-3-phosphocholine acylhydrolase, EC 3.1.1.4, 3.1.1.5
   H2O + 1-acylglycerophosphocholine <=> L-alpha-glycerophosphocholine + fatty acid anion  (intracellular)
   Genes: RD1_1819